2-Oxocarboxylic acid metabolism - Mangrovivirga cuniculi
KEGG pathway fpf01210
Organism: Mangrovivirga cuniculi (Prokaryotes > Bacteria > Bacteroidota > Mangrovivirga)
Projected from a reference pathway through KEGG orthologs, so not all of it need apply to this organism.
Class: Pathway map

[Citrate cycle, first carbon oxidation, oxaloacetate => 2-oxoglutarate (module M00010, complete in this genome)]
(1) Oxaloacetate + Acetyl-CoA => Citrate. Citrate + CoA <=> Acetyl-CoA + H2O + Oxaloacetate (R00351, EC 2.3.3.1). Catalysed by citrate synthase: gltA (DCC35_10125).
(2) Citrate => Isocitrate. Citrate <=> cis-Aconitate + H2O (R01325, EC 4.2.1.3). Catalysed by aconitate hydratase A / 2-methylisocitrate dehydratase: DCC35_08725, acnA (DCC35_12755). Then: Isocitrate <=> cis-Aconitate + H2O (R01900, EC 4.2.1.3). Catalysed by aconitate hydratase A / 2-methylisocitrate dehydratase: DCC35_08725, acnA. Alternatively: Citrate <=> Isocitrate (R01324, EC 4.2.1.3). Catalysed by aconitate hydratase A / 2-methylisocitrate dehydratase: DCC35_08725, acnA.
(3) Isocitrate => 2-Oxoglutarate. Isocitrate + NADP+ <=> Oxalosuccinate + NADPH + H+ (R01899, EC 1.1.1.42). Catalysed by isocitrate dehydrogenase: DCC35_19275, DCC35_20590. Then: Oxalosuccinate <=> 2-Oxoglutarate + CO2 (R00268, EC 1.1.1.42). Catalysed by isocitrate dehydrogenase: DCC35_19275, DCC35_20590. Alternatively: Isocitrate + NADP+ <=> 2-Oxoglutarate + CO2 + NADPH + H+ (R00267, EC 1.1.1.42). Catalysed by isocitrate dehydrogenase: DCC35_19275, DCC35_20590.

[Leucine biosynthesis, 2-oxoisovalerate => 2-oxoisocaproate (module M00432, complete in this genome)]
(1) 3-Methyl-2-oxobutanoic acid + Acetyl-CoA => alpha-Isopropylmalate. alpha-Isopropylmalate + CoA <=> Acetyl-CoA + 3-Methyl-2-oxobutanoic acid + H2O (R01213, EC 2.3.3.13). Catalysed by 2-isopropylmalate synthase: DCC35_20560.
(2) alpha-Isopropylmalate => (2R,3S)-3-Isopropylmalate. alpha-Isopropylmalate <=> 2-Isopropylmaleate + H2O (R03968, EC 4.2.1.33). Catalysed by 3-isopropylmalate/(R)-2-methylmalate dehydratase large subunit: leuC (DCC35_20555); 3-isopropylmalate/(R)-2-methylmalate dehydratase small subunit: leuD (DCC35_20550). Then: (2R,3S)-3-Isopropylmalate <=> 2-Isopropylmaleate + H2O (R04001, EC 4.2.1.33). Catalysed by 3-isopropylmalate/(R)-2-methylmalate dehydratase large subunit: leuC; 3-isopropylmalate/(R)-2-methylmalate dehydratase small subunit: leuD.
(3) (2R,3S)-3-Isopropylmalate => 4-Methyl-2-oxopentanoate. (2R,3S)-3-Isopropylmalate + NAD+ <=> (2S)-2-Isopropyl-3-oxosuccinate + NADH + H+ (R04426, EC 1.1.1.85). Catalysed by 3-isopropylmalate dehydrogenase: leuB (DCC35_20545). Then: 4-Methyl-2-oxopentanoate + CO2 <=> (2S)-2-Isopropyl-3-oxosuccinate (R01652). Non-enzymatic.

[Valine/isoleucine biosynthesis, pyruvate => valine / 2-oxobutanoate => isoleucine (module M00019, partly present)]
(1) Pyruvate => (S)-2-Acetolactate. (S)-2-Acetolactate + CO2 <=> 2 Pyruvate (R00226, EC 2.2.1.6). Catalysed by acetolactate synthase I/II/III large subunit: ilvB (DCC35_19350); acetolactate synthase I/III small subunit: ilvN (DCC35_19355).
(2) (S)-2-Acetolactate => 3-Hydroxy-3-methyl-2-oxobutanoic acid. Reaction R05071. No gene is listed for this step.
(3) 3-Hydroxy-3-methyl-2-oxobutanoic acid => (R)-2,3-Dihydroxy-3-methylbutanoate. Reaction R04440. No gene is listed for this step.
(4) (R)-2,3-Dihydroxy-3-methylbutanoate => 3-Methyl-2-oxobutanoic acid. (R)-2,3-Dihydroxy-3-methylbutanoate <=> 3-Methyl-2-oxobutanoic acid + H2O (R04441, EC 4.2.1.9). Catalysed by dihydroxy-acid dehydratase: ilvD (DCC35_19345).
(5) 3-Methyl-2-oxobutanoic acid <=> L-Valine. L-Valine + 2-Oxoglutarate <=> 3-Methyl-2-oxobutanoic acid + L-Glutamate (R01214, EC 2.6.1.42). Catalysed by branched-chain amino acid aminotransferase: DCC35_10540, DCC35_18080, DCC35_19340.
(6) New starting compound: 2-Oxobutanoate => (S)-2-Aceto-2-hydroxybutanoate. Pyruvate + 2-Oxobutanoate <=> (S)-2-Aceto-2-hydroxybutanoate + CO2 (R08648, EC 2.2.1.6). Catalysed by acetolactate synthase I/II/III large subunit: ilvB; acetolactate synthase I/III small subunit: ilvN.
(7) (S)-2-Aceto-2-hydroxybutanoate => (R)-3-Hydroxy-3-methyl-2-oxopentanoate. Reaction R05069. No gene is listed for this step.
(8) (R)-3-Hydroxy-3-methyl-2-oxopentanoate => (R)-2,3-Dihydroxy-3-methylpentanoate. Reaction R05068. No gene is listed for this step.
(9) (R)-2,3-Dihydroxy-3-methylpentanoate => (S)-3-Methyl-2-oxopentanoic acid. (R)-2,3-Dihydroxy-3-methylpentanoate <=> (S)-3-Methyl-2-oxopentanoic acid + H2O (R05070, EC 4.2.1.9). Catalysed by dihydroxy-acid dehydratase: ilvD.
(10) (S)-3-Methyl-2-oxopentanoic acid <=> L-Isoleucine. L-Isoleucine + 2-Oxoglutarate <=> (S)-3-Methyl-2-oxopentanoic acid + L-Glutamate (R02199, EC 2.6.1.42). Catalysed by branched-chain amino acid aminotransferase: DCC35_10540, DCC35_18080, DCC35_19340.

[Ornithine biosynthesis, glutamate => ornithine (module M00028, partly present)]
(1) L-Glutamate => N-Acetyl-L-glutamate. Reaction R00259. No gene is listed for this step.
(2) N-Acetyl-L-glutamate => N-Acetyl-L-glutamate 5-phosphate. ATP + N-Acetyl-L-glutamate <=> ADP + N-Acetyl-L-glutamate 5-phosphate (R02649, EC 2.7.2.8). Catalysed by acetylglutamate kinase: argB (DCC35_16970).
(3) N-Acetyl-L-glutamate 5-phosphate => N-Acetyl-L-glutamate 5-semialdehyde. N-Acetyl-L-glutamate 5-semialdehyde + Orthophosphate + NADP+ <=> N-Acetyl-L-glutamate 5-phosphate + NADPH + H+ (R03443, EC 1.2.1.38). Catalysed by N-acetyl-gamma-glutamyl-phosphate reductase: DCC35_16985.
(4) N-Acetyl-L-glutamate 5-semialdehyde => N-Acetylornithine. N-Acetylornithine + 2-Oxoglutarate <=> N-Acetyl-L-glutamate 5-semialdehyde + L-Glutamate (R02283, EC 2.6.1.11). Catalysed by acetylornithine/N-succinyldiaminopimelate aminotransferase: DCC35_16980.
(5) N-Acetylornithine => L-Ornithine. N-Acetylornithine + H2O <=> Acetate + L-Ornithine (R00669, EC 3.5.1.16). Catalysed by acetylornithine deacetylase: DCC35_16965.

[Isoleucine biosynthesis, pyruvate => 2-oxobutanoate (module M00535, partly present)]
(1) Pyruvate => (R)-2-Methylmalate. Reaction R07399. No gene is listed for this step.
(2) (R)-2-Methylmalate => 2-Methylmaleate. (R)-2-Methylmalate <=> 2-Methylmaleate + H2O (R03896, EC 4.2.1.35). Catalysed by 3-isopropylmalate/(R)-2-methylmalate dehydratase large subunit: leuC; 3-isopropylmalate/(R)-2-methylmalate dehydratase small subunit: leuD.
(3) 2-Methylmaleate => D-erythro-3-Methylmalate. 2-Methylmaleate + H2O <=> D-erythro-3-Methylmalate (R03898, EC 4.2.1.35). Catalysed by 3-isopropylmalate/(R)-2-methylmalate dehydratase large subunit: leuC; 3-isopropylmalate/(R)-2-methylmalate dehydratase small subunit: leuD.
(4) D-erythro-3-Methylmalate => 2-Oxobutanoate. 2-Oxobutanoate + CO2 + NADH + H+ <=> D-erythro-3-Methylmalate + NAD+ (R00994, EC 1.1.1.85). Catalysed by 3-isopropylmalate dehydrogenase: leuB.

[Further reactions]
L-Aspartate => 4-Phospho-L-aspartate. ATP + L-Aspartate <=> ADP + 4-Phospho-L-aspartate (R00480, EC 2.7.2.4). Catalysed by aspartate kinase: DCC35_01540.
Links 2-Oxoglutarate + L-Phenylalanine and L-Glutamate + Phenylpyruvate. L-Phenylalanine + 2-Oxoglutarate <=> Phenylpyruvate + L-Glutamate (R00694, EC 2.6.1.1). Catalysed by aspartate aminotransferase: DCC35_05810.
Links 2-Oxoglutarate + L-Tyrosine and L-Glutamate + 3-(4-Hydroxyphenyl)pyruvate. L-Tyrosine + 2-Oxoglutarate <=> 3-(4-Hydroxyphenyl)pyruvate + L-Glutamate (R00734, EC 2.6.1.1). Catalysed by aspartate aminotransferase: DCC35_05810.
2-Oxoglutarate => Succinyl-CoA. 2 Reduced ferredoxin + Succinyl-CoA + CO2 + 2 H+ <=> 2 Oxidized ferredoxin + 2-Oxoglutarate + CoA (R01197, EC 1.2.7.11, 1.2.7.3). Catalysed by 2-oxoglutarate/2-oxoacid ferredoxin oxidoreductase subunit alpha: DCC35_06580.
2-Oxoglutarate => Succinyl-CoA. 2-Oxoglutarate + CoA + NAD+ <=> Succinyl-CoA + CO2 + NADH + H+ (R08549, EC 1.2.1.105). Catalysed by 2-oxoglutarate dehydrogenase E1 component: DCC35_00105; dihydrolipoyl dehydrogenase: lpdA (DCC35_00095), lpdA (DCC35_05620), DCC35_15265; 2-oxoglutarate dehydrogenase E2 component (dihydrolipoamide succinyltransferase): DCC35_00100, DCC35_07985.
2-Oxoadipate => Glutaryl-CoA. 2-Oxoadipate + CoA + NAD+ <=> Glutaryl-CoA + CO2 + NADH + H+ (R01933, EC 1.2.1.-). Catalysed by dihydrolipoyl dehydrogenase: lpdA, DCC35_15265; 2-oxoglutarate dehydrogenase E2 component (dihydrolipoamide succinyltransferase): DCC35_00100, DCC35_07985.
Pyruvate => Acetyl-CoA. Pyruvate + CoA + NAD+ <=> Acetyl-CoA + CO2 + NADH + H+ (R00209, EC 1.2.1.104). Catalysed by pyruvate dehydrogenase E1 component subunit alpha: pdhA (DCC35_01555); pyruvate dehydrogenase E1 component subunit beta: DCC35_08600; dihydrolipoyl dehydrogenase: lpdA, DCC35_15265; pyruvate dehydrogenase E2 component (dihydrolipoyllysine-residue acetyltransferase): DCC35_09155.
Pyruvate => Acetyl-CoA. 2 Reduced ferredoxin + Acetyl-CoA + CO2 + 2 H+ <=> 2 Oxidized ferredoxin + Pyruvate + CoA (R01196, EC 1.2.7.11). Catalysed by 2-oxoglutarate/2-oxoacid ferredoxin oxidoreductase subunit alpha: DCC35_06580.
3-Methyl-2-oxobutanoic acid => 2-Methylpropanoyl-CoA. 3-Methyl-2-oxobutanoic acid + CoA + NAD+ <=> 2-Methylpropanoyl-CoA + CO2 + NADH + H+ (R01210, EC 1.2.1.25). Catalysed by dihydrolipoyl dehydrogenase: lpdA, DCC35_15265; 2-oxoisovalerate dehydrogenase E1 component: DCC35_01605.
2-Oxobutanoate <=> (S)-2-Aminobutanoate. (S)-2-Aminobutanoate + 2-Oxoglutarate <=> 2-Oxobutanoate + L-Glutamate (R10991, EC 2.6.1.42). Catalysed by branched-chain amino acid aminotransferase: DCC35_10540, DCC35_18080, DCC35_19340.
(S)-3-Methyl-2-oxopentanoic acid => (S)-2-Methylbutanoyl-CoA. (S)-3-Methyl-2-oxopentanoic acid + CoA + NAD+ <=> (S)-2-Methylbutanoyl-CoA + CO2 + NADH + H+ (R03171, EC 1.2.1.25). Catalysed by dihydrolipoyl dehydrogenase: lpdA, DCC35_15265; 2-oxoisovalerate dehydrogenase E1 component: DCC35_01605.
Oxaloacetate <=> L-Aspartate. L-Aspartate + 2-Oxoglutarate <=> Oxaloacetate + L-Glutamate (R00355, EC 2.6.1.1). Catalysed by aspartate aminotransferase: DCC35_05810.
alpha-Isopropylmalate => (2R,3S)-3-Isopropylmalate. (2R,3S)-3-Isopropylmalate <=> alpha-Isopropylmalate (R10170, EC 4.2.1.33). Catalysed by 3-isopropylmalate/(R)-2-methylmalate dehydratase large subunit: leuC; 3-isopropylmalate/(R)-2-methylmalate dehydratase small subunit: leuD.
(2R,3S)-3-Isopropylmalate => 4-Methyl-2-oxopentanoate. (2R,3S)-3-Isopropylmalate + NAD+ <=> 4-Methyl-2-oxopentanoate + CO2 + NADH + H+ (R10052, EC 1.1.1.85). Catalysed by 3-isopropylmalate dehydrogenase: leuB.
4-Methyl-2-oxopentanoate <=> L-Leucine. L-Leucine + 2-Oxoglutarate <=> 4-Methyl-2-oxopentanoate + L-Glutamate (R01090, EC 2.6.1.42). Catalysed by branched-chain amino acid aminotransferase: DCC35_10540, DCC35_18080, DCC35_19340.
4-Methyl-2-oxopentanoate => 3-Methylbutanoyl-CoA. 4-Methyl-2-oxopentanoate + CoA + NAD+ <=> 3-Methylbutanoyl-CoA + CO2 + NADH + H+ (R01651, EC 1.2.1.25). Catalysed by dihydrolipoyl dehydrogenase: lpdA, DCC35_15265; 2-oxoisovalerate dehydrogenase E1 component: DCC35_01605.
2-(2'-Methylthio)ethylmalic acid <=> 3-(2'-Methylthio)ethylmalic acid (R08620, EC 4.2.1.170). Catalysed by 3-isopropylmalate/(R)-2-methylmalate dehydratase large subunit: leuC.
Links 2-Oxo-5-methylthiopentanoic acid and Homomethionine. 2-Oxo-5-methylthiopentanoic acid + L-Amino acid <=> Homomethionine + 2-Oxo acid (R08622, EC 2.6.1.-). Catalysed by branched-chain amino acid aminotransferase: DCC35_10540, DCC35_18080, DCC35_19340.
2-(3'-Methylthio)propylmalic acid <=> 3-(3'-Methylthio)propylmalic acid (R08624, EC 4.2.1.170). Catalysed by 3-isopropylmalate/(R)-2-methylmalate dehydratase large subunit: leuC.
Links 2-Oxo-6-methylthiohexanoic acid and Dihomomethionine. 2-Oxo-6-methylthiohexanoic acid + L-Amino acid <=> Dihomomethionine + 2-Oxo acid (R08626, EC 2.6.1.-). Catalysed by branched-chain amino acid aminotransferase: DCC35_10540, DCC35_18080, DCC35_19340.
2-(4'-Methylthio)butylmalic acid <=> 3-(4'-Methylthio)butylmalic acid (R08628, EC 4.2.1.170). Catalysed by 3-isopropylmalate/(R)-2-methylmalate dehydratase large subunit: leuC.
2-(5'-Methylthio)pentylmalic acid <=> 3-(5'-Methylthio)pentylmalic acid (R08634, EC 4.2.1.170). Catalysed by 3-isopropylmalate/(R)-2-methylmalate dehydratase large subunit: leuC.
2-(6'-Methylthio)hexylmalic acid <=> 3-(6'-Methylthio)hexylmalic acid (R08641, EC 4.2.1.170). Catalysed by 3-isopropylmalate/(R)-2-methylmalate dehydratase large subunit: leuC.
2-(7'-Methylthio)heptylmalic acid <=> 3-(7'-Methylthio)heptylmalic acid (R08645, EC 4.2.1.170). Catalysed by 3-isopropylmalate/(R)-2-methylmalate dehydratase large subunit: leuC.

[Modules complete in this genome]
Citrate cycle, first carbon oxidation, oxaloacetate => 2-oxoglutarate (M00010)
Leucine biosynthesis, 2-oxoisovalerate => 2-oxoisocaproate (M00432)
Pyruvate oxidation, pyruvate => acetyl-CoA (M00307)
